One subsystem of model (rangel10/tesis-repo), a genome-scale metabolic model of Saccharomyces cerevisiae S288C: 27 reactions and 18 genes.

1. Aldehyde dehydrogenase  2 methylbutanol  NAD   mitochondrial, EC 1.1.1.1, 1.1.1.2
   2 methylbutyraldehyde + H+ + Nicotinamide adenine dinucleotide - reduced → 2 methyl 1 butanol + Nicotinamide adenine dinucleotide  (mitochondrion)
   Genes: ADH3

2. Aldehyde dehydrogenase  isobutyl alcohol  NAD   mitochondrial, EC 1.1.1.1
   2 methylpropanal + H+ + Nicotinamide adenine dinucleotide - reduced → Isobutyl alcohol + Nicotinamide adenine dinucleotide  (mitochondrion)
   Genes: ADH3

3. Aldehyde dehydrogenase  isoamyl alcohol  NAD   mitochondrial, EC 1.1.1.1, 1.1.1.265
   3 Methylbutanal + H+ + Nicotinamide adenine dinucleotide - reduced → Isoamyl alcohol + Nicotinamide adenine dinucleotide  (mitochondrion)
   Genes: ADH3

4. Aldehyde dehydrogenase  2 phenylethanol  NAD   mitochondrial, EC 1.1.1.1, 1.1.1.90
   H+ + Nicotinamide adenine dinucleotide - reduced + Phenylacetaldehyde → 2 phenylethanol + Nicotinamide adenine dinucleotide  (mitochondrion)
   Genes: ADH3

5. Aldehyde dehydrogenase  tryptophol  NAD, EC 1.1.1.190
   Indole 3 acetaldehyde + H+ + Nicotinamide adenine dinucleotide - reduced → Indole 3 ethanol + Nicotinamide adenine dinucleotide  (cytosol)
   Genes: ADH4 or SFA1 or ADH2 or ADH5 or ADH1

6. Aldehyde dehydrogenase  tryptophol  NAD   mitochondrial, EC 1.1.1.190
   Indole 3 acetaldehyde + H+ + Nicotinamide adenine dinucleotide - reduced → Indole 3 ethanol + Nicotinamide adenine dinucleotide  (mitochondrion)
   Genes: ADH3

7. 3 Isopropylmalate 3 methyltransferase
   3-Carboxy-2-hydroxy-4-methylpentanoate + S-Adenosyl-L-methionine → 3 isopropylmalate methyl ester + S-Adenosyl-L-homocysteine  (cytosol)
   Genes: TMT1

8. 3 Methyl 2 oxobutanoate decarboxylase, EC 4.1.1.72
   3-Methyl-2-oxobutanoate + H+ → 2 methylpropanal + CO2  (cytosol)
   Genes: PDC5 or PDC1 or (PDC6 and PDC6)

9. Aldehyde dehydrogenase  isobutyl alcohol  NAD, EC 1.1.1.1
   2 methylpropanal + H+ + Nicotinamide adenine dinucleotide - reduced → Isobutyl alcohol + Nicotinamide adenine dinucleotide  (cytosol)
   Genes: ADH4 or ADH5 or SFA1 or ADH1 or ADH2

10. Alcohol Acetyltransferase  isobutyl alcohol
   Acetyl-CoA + Isobutyl alcohol → Coenzyme A + Isobutyl acetate  (cytosol)
   Genes: ATF1 or ATF2

11. Isobutyl acetate hydrolyzing esterase, EC 3.1
   Isobutyl acetate + H2O → Acetate + Isobutyl alcohol + H+  (cytosol)
   Genes: IAH1

12. Aldehyde dehydrogenase  isobutyl alcohol  NADP, EC 1.1.1, 1.1.1.1, 1.1.1.21
   2 methylpropanal + H+ + Nicotinamide adenine dinucleotide phosphate - reduced → Isobutyl alcohol + Nicotinamide adenine dinucleotide phosphate  (cytosol)
   Genes: CSG2 or ADH6

13. 3 Methyl 2 oxopentanoate decarboxylase, EC 4.1.1.72
   (S)-3-Methyl-2-oxopentanoate + H+ → 2 methylbutyraldehyde + CO2  (cytosol)
   Genes: PDC1 or THI3 or PDC5 or PDC6 or ARO10

14. Aldehyde dehydrogenase  2 methylbutanol  NAD, EC 1.1.1.1, 1.1.1.2
   2 methylbutyraldehyde + H+ + Nicotinamide adenine dinucleotide - reduced → 2 methyl 1 butanol + Nicotinamide adenine dinucleotide  (cytosol)
   Genes: ADH5 or ADH2 or SFA1 or ADH4 or ADH1

15. Alcohol Acetyltransferase  2 methylbutanol
   2 methyl 1 butanol + Acetyl-CoA → 2 methylbutyl acetate + Coenzyme A  (cytosol)
   Genes: ATF1 or ATF2

16. Aldehyde dehydrogenase  2 methylbutanol  NADP, EC 1.1.1.2, 1.1.1.21
   2 methylbutyraldehyde + H+ + Nicotinamide adenine dinucleotide phosphate - reduced → 2 methyl 1 butanol + Nicotinamide adenine dinucleotide phosphate  (cytosol)
   Genes: YPR1 or ADH6 or CSG2

17. 4 Methyl 2 oxopentanoate decarboxylase, EC 4.1.1.1
   4-Methyl-2-oxopentanoate + H+ → 3 Methylbutanal + CO2  (cytosol)
   Genes: THI3 or ARO10

18. Aldehyde dehydrogenase  isoamyl alcohol  NAD, EC 1.1.1.1, 1.1.1.265
   3 Methylbutanal + H+ + Nicotinamide adenine dinucleotide - reduced → Isoamyl alcohol + Nicotinamide adenine dinucleotide  (cytosol)
   Genes: SFA1 or ADH4 or ADH2 or ADH1 or ADH5

19. Alcohol Acetyltransferase  isoamyl alcohol, EC 2.3.1.84
   Acetyl-CoA + Isoamyl alcohol → Coenzyme A + Isoamyl acetate  (cytosol)
   Genes: ATF1 or ATF2

20. Isoamyl acetate hydrolyzing esterase, EC 3.1
   Isoamyl acetate + H2O → Acetate + Isoamyl alcohol + H+  (cytosol)
   Genes: IAH1

21. Aldehyde dehydrogenase  isoamyl alcohol  NADP, EC 1.1.1.265
   3 Methylbutanal + H+ + Nicotinamide adenine dinucleotide phosphate - reduced → Isoamyl alcohol + Nicotinamide adenine dinucleotide phosphate  (cytosol)
   Genes: ADH6 or CSG2

22. Phenylpyruvate decarboxylase, EC 4.1.1.-, 4.1.1.43
   H+ + Phenylpyruvate → CO2 + Phenylacetaldehyde  (cytosol)
   Genes: PDC1 or PDC5 or PDC6 or ARO10

23. Aldehyde dehydrogenase  2 phenylethanol  NAD, EC 1.1.1.1, 1.1.1.90
   H+ + Nicotinamide adenine dinucleotide - reduced + Phenylacetaldehyde → 2 phenylethanol + Nicotinamide adenine dinucleotide  (cytosol)
   Genes: ADH4 or ADH2 or SFA1 or ADH1 or ADH5

24. Alcohol Acetyltransferase  Phenylethanol alcohol, EC 2.3.1.224
   2 phenylethanol + Acetyl-CoA → Coenzyme A + Phenethyl acetate  (cytosol)
   Genes: ATF1 or ATF2

25. Aldehyde dehydrogenase  2 phenylethanol  NADP, EC 1.1.1, 1.1.1.21
   H+ + Nicotinamide adenine dinucleotide phosphate - reduced + Phenylacetaldehyde → 2 phenylethanol + Nicotinamide adenine dinucleotide phosphate  (cytosol)
   Genes: ADH6 or CSG2

26. Ethyl acetate hydrolyzing esterase
   Acetic ester + H2O → Acetate + Ethanol + H+  (cytosol)
   Genes: IAH1

27. Alcohol Acetyltransferase  ethanol
   Acetyl-CoA + Ethanol → Acetic ester + Coenzyme A  (cytosol)
   Genes: ATF1 or ATF2

Subsystem: Complex Alcohol Metabolism